Pentose phosphate pathway in Burkholderiales bacterium
Subsystem of . (ModelSEED/MicrobiomeNotebooks), a genome-scale metabolic model of Burkholderiales bacterium. It holds 7 reactions and 6 genes.
The model file names no subsystems; reactions are grouped by the subsystem or pathway that their identifiers have in BiGG, VMH, KEGG or MetaCyc, so a group may be only a fragment of its pathway.

1. ATP:(R)-glycerate 2-phosphotransferase, EC 2.7.1.-, 2.7.1.165, 2.7.1.31
   ATP + Glycerate → ADP + H+ + 2-Phospho-D-glycerate  (cytosol)
   Genes: NBHDLB_00750

2. D-ribose-5-phosphate aldose-ketose-isomerase, EC 5.3.1.6
   ribose-5-phosphate ⇌ D-Ribulose5-phosphate  (cytosol)
   Genes: NBHDLB_03875

3. D-Ribulose-5-phosphate 3-epimerase, EC 5.1.3.1
   D-Ribulose5-phosphate ⇌ D-Xylulose5-phosphate  (cytosol)
   Genes: NBHDLB_01120

4. Sedoheptulose-7-phosphate:D-glyceraldehyde-3-phosphate glycolaldehyde transferase, EC 2.2.1.1
   Glyceraldehyde3-phosphate + Sedoheptulose7-phosphate ⇌ ribose-5-phosphate + D-Xylulose5-phosphate  (cytosol)
   Genes: NBHDLB_09685

5. ATP:D-ribose-5-phosphate diphosphotransferase, EC 2.7.6.1
   ATP + ribose-5-phosphate ⇌ AMP + H+ + PRPP  (cytosol)
   Genes: NBHDLB_00135

6. D-Xylulose 5-phosphate D-glyceraldehyde-3-phosphate-lyase (adding phosphate; acetyl-phosphate-forming), EC 4.1.2.22, 4.1.2.9
   Phosphate + D-Xylulose5-phosphate → H2O + Glyceraldehyde3-phosphate + Acetylphosphate  (cytosol)

7. sedoheptulose-7-phosphate:D-glyceraldehyde-3-phosphate glyceronetransferase, EC 2.2.1.2
   Glyceraldehyde3-phosphate + Sedoheptulose7-phosphate ⇌ D-fructose-6-phosphate + D-Erythrose4-phosphate  (cytosol)
   Genes: NBHDLB_08790